L-leucine degradation V (oxidative Stickland reaction) in an organism or community that the file does not name
Subsystem of C_beijerinckii_791 (DriesClose/Validation-PaRMMoSaHN), a genome-scale metabolic model of an organism or community that the file does not name. It holds 4 reactions and 3 genes.

1. L-Leucine:2-oxoglutarate aminotransferase, EC 2.6.1.42
   2-Oxoglutarate + L-Leucine <-> L-Glutamate + 4MOP  (cytosol)
   Genes: HFBJIN_05660

2. L-Valine:2-oxoglutarate aminotransferase, EC 2.6.1.42
   2-Oxoglutarate + L-Valine <-> L-Glutamate + 3-Methyl-2-oxobutanoate  (cytosol)
   Genes: HFBJIN_05660

3. L-Isoleucine:2-oxoglutarate aminotransferase, EC 2.6.1.42
   2-Oxoglutarate + L-Isoleucine <-> L-Glutamate + 3MOP  (cytosol)
   Genes: HFBJIN_05660

4. 2-oxobutanoate:ferredoxin 2-oxidoreductase (CoA-propionylating), EC 1.2.7.1, 1.2.7.2
   CoA + 2-Oxobutyrate + 2 Oxidizedferredoxin -> H+ + CO2 + Propionyl-CoA + 2 Reducedferredoxin  (cytosol)
   Genes: HFBJIN_10270 or HFBJIN_19340

Genes: HFBJIN_05660, HFBJIN_10270, HFBJIN_19340